Reactions with no subsystem in Homo sapiens (part 4 of 12)
Subsystem of Generic genome-scale metabolic model of Homo sapiens (vttresearch/Comp2GPR), a genome-scale metabolic model of Homo sapiens. It holds 1522 reactions and 1065 genes.

reaction | equation | compartment | EC | gene rule | PMID
MAR01067: 3-hydroxyacyl-CoA dehydrogenase (7,8-epoxy-(4Z,10Z)-hexadecadienoic acid) | 7,8-epoxy-(4Z,10Z)-hexadecadienoic acid + ATP + CoA + 2 H2O + NAD+ + O2 -> 5,6-epoxy-(8Z)-tetradecenoic acid + acetyl-CoA + AMP + H2O2 + NADH + PPi | cytosol | 1.1.1.35, 1.3.3.6, 2.3.1.176, 2.3.1.16, 3.1.2.2, 4.2.1.17, 5.1.99.4, 6.2.1.- | ACAA1 or HSD17B10 or HADHA or ACOX3 or ACOT7 or ACOT8 or ACOT2 or ECHS1 or SLC27A1 or HSD17B4 or BAAT or HADHB or HADH or SLC27A2 or SLC27A3 or AASDH or ACOX1 or ACSF2 or SLC27A4 or ACAA2 or ACSF3 or ACOT4 or ACOT1 | -
MAR01088: N-acetyl-LTE4 to leukotriene E4 conversion | CoA + H+ + N-acetyl-LTE4 <-> acetyl-CoA + leukotriene E4 | cytosol | 2.3.1.- | LPCAT2 or NAT14 or SH3GLB1 or ZDHHC8 or NAA10 or ZDHHC15 or ZDHHC2 or NAT9 or NAA40 or LPCAT3 or NAA60 or MBOAT7 or PLAAT2 or ZDHHC4 or ESCO1 or LPCAT1 or ZDHHC7 or ZDHHC5 or ZDHHC1 or ZDHHC12 or ZDHHC3 or NAT16 or ESCO2 or LCLAT1 or ZDHHC14 or ZDHHC21 or ZDHHC13 or MBOAT4 or SATL1 or ZDHHC9 or ZDHHC11 or ZDHHC11B | 9870464, 9755286, 10833489, 9526099
MAR03382: 1-Alkyl-Sn-Glycerol 3-Phosphate acetylation | acetyl-CoA + 1-Alkyl-Sn-Glycerol 3-Phosphate <-> CoA + 1-Alkyl-2-Acetyl-Sn-Glycerol 3-Phosphate | cytosol | - | - | -
MAR03383: Alkylacetylglycerophosphatase | H2O + 1-Alkyl-2-Acetyl-Sn-Glycerol 3-Phosphate <-> 1-alkyl-2-acetyl-sn-glycerol + Pi | cytosol | 3.1.3.59 | - | 8786821
MAR07673: carboxybiotin-carboxyl-carrier-protein:acetyl-CoA carboxytransferase | acetyl-CoA + carboxybiotin-carboxyl-carrier -> apoC-lys_btn + malonyl-CoA | cytosol | 6.4.1.2 | ACACA | -
MAR07672: biotin-carboxyl-carrier-protein:carbon-dioxide ligase (ADP-forming) | apoC-lys_btn + ATP + HCO3- -> ADP + carboxybiotin-carboxyl-carrier + H+ + Pi | cytosol | 6.3.4.14 | ACACA | -
MAR02342: very-long-chain 3-oxoacyl-CoA synthase (cis-vaccenoyl-CoA) | cis-vaccenoyl-CoA + H+ + malonyl-CoA -> 3-oxo-13-cis-eicosenoyl-CoA + CO2 + CoA | cytosol | 2.3.1.199 | ELOVL5 or ELOVL1 or ELOVL4 or ELOVL3 or ELOVL7 or ELOVL6 or ELOVL2 | 10970790
MAR02343: hydroxysteroid 17-beta dehydrogenase (3-oxo-13-cis-eicosenoyl-CoA) | 3-oxo-13-cis-eicosenoyl-CoA + H+ + NADPH -> 3(S)-hydroxy-13-cis-eicosenoyl-CoA + NADP+ | cytosol | 1.1.1.330 | HSD17B12 | 10970790
MAR02344: very-long-chain (3R)-3-hydroxyacyl-CoA dehydratase | 3(S)-hydroxy-13-cis-eicosenoyl-CoA -> H2O + trans,cis-2,13-eicosadienoyl-CoA | cytosol | 4.2.1.134 | HACD3 or HIGD2A or HACD1 or HACD4 or HACD2 | 10970790
MAR02353: very-long-chain 3-oxoacyl-CoA synthase (9-eicosenoyl-CoA) | 9-eicosenoyl-CoA + H+ + malonyl-CoA -> 3-oxo-11cis-docosenoyl-CoA + CO2 + CoA | cytosol | 2.3.1.199 | ELOVL5 or ELOVL1 or ELOVL4 or ELOVL3 or ELOVL7 or ELOVL6 or ELOVL2 | 10970790
MAR02383: very-long-chain 3-oxoacyl-CoA synthase (arachidonyl-CoA) | arachidonyl-CoA + H+ + malonyl-CoA -> 3-oxo-docosa-7,10,13,16-all-cis-tetraenoyl-CoA + CO2 + CoA | cytosol | 2.3.1.199 | ELOVL5 or ELOVL1 or ELOVL4 or ELOVL3 or ELOVL7 or ELOVL6 or ELOVL2 | 10970790, 10970790
MAR02387: hydroxysteroid 17-beta dehydrogenase | 3-oxo-docosa-7,10,13,16-all-cis-tetraenoyl-CoA + H+ + NADPH -> 3(S)-hydroxy-docosa-7,10,13,16-all-cis-tetraenoyl-CoA + NADP+ | cytosol | 1.1.1.330 | HSD17B12 | 10970790, 10970790
MAR02389: very-long-chain (3R)-3-hydroxyacyl-CoA dehydratase | 3(S)-hydroxy-docosa-7,10,13,16-all-cis-tetraenoyl-CoA -> (2E,7Z,10Z,13Z,16Z)-docosapentaenoyl-CoA + H2O | cytosol | 4.2.1.134 | HACD3 or HIGD2A or HACD1 or HACD4 or HACD2 | 10970790, 10970790
MAR02415: very-long-chain 3-oxoacyl-CoA synthase (dihomo-gamma-linolenoyl-CoA) | dihomo-gamma-linolenoyl-CoA + H+ + malonyl-CoA -> 3-oxo-docosa-cis,cis,cis-10,13,16-trienoyl-CoA + CO2 + CoA | cytosol | 2.3.1.199 | ELOVL5 or ELOVL1 or ELOVL4 or ELOVL3 or ELOVL7 or ELOVL6 or ELOVL2 | 10970790, 10970790
MAR02417: hydroxysteroid 17-beta dehydrogenase | 3-oxo-docosa-cis,cis,cis-10,13,16-trienoyl-CoA + H+ + NADPH -> 3(S)-hydroxy-10,13,16-all-cis-docosatrienoyl-CoA + NADP+ | cytosol | 1.1.1.330 | HSD17B12 | 10970790, 10970790
MAR02423: very-long-chain 3-oxoacyl-CoA synthase (linoleoyl-CoA) | H+ + linoleoyl-CoA + malonyl-CoA -> 3-oxoeicosa-cis,cis-11,14-dienoyl-CoA + CO2 + CoA | cytosol | 2.3.1.199 | ELOVL5 or ELOVL1 or ELOVL4 or ELOVL3 or ELOVL7 or ELOVL6 or ELOVL2 | 10970790, 10970790
MAR02426: hydroxysteroid 17-beta dehydrogenase (3-oxoeicosa-cis,cis-11,14-dienoyl-CoA) | 3-oxoeicosa-cis,cis-11,14-dienoyl-CoA + H+ + NADPH -> (3S)-hydroxy-eicosa-cis,cis-11,14-dienoyl-CoA + NADP+ | cytosol | 1.1.1.330 | HSD17B12 | 10970790, 10970790
MAR02428: very-long-chain (3R)-3-hydroxyacyl-CoA dehydratase | (3S)-hydroxy-eicosa-cis,cis-11,14-dienoyl-CoA -> H2O + trans,cis,cis-2,11,14-eicosatrienoyl-CoA | cytosol | 4.2.1.134 | HACD3 or HIGD2A or HACD1 or HACD4 or HACD2 | 10970790, 10970790
MAR02430: very-long-chain enoyl-CoA reductase (trans,cis,cis-2,11,14-eicosatrienoyl-CoA) | H+ + NADPH + trans,cis,cis-2,11,14-eicosatrienoyl-CoA -> (11Z,14Z)-eicosadienoyl-CoA + NADP+ | cytosol | 1.3.1.93 | TECR or TECRL | 10970790, 10970790
MAR02515: very-long-chain 3-oxoacyl-CoA synthase ((8Z,11Z,14Z,17Z)-eicosatetraenoyl-CoA) | (8Z,11Z,14Z,17Z)-eicosatetraenoyl-CoA + H+ + malonyl-CoA -> 3-oxo-docosa-10,13,16,19-all-cis-tetraenoyl-CoA + CO2 + CoA | cytosol | 2.3.1.199 | ELOVL5 or ELOVL1 or ELOVL4 or ELOVL3 or ELOVL7 or ELOVL6 or ELOVL2 | 10970790, 10970790
MAR02516: hydroxysteroid 17-beta dehydrogenase | 3-oxo-docosa-10,13,16,19-all-cis-tetraenoyl-CoA + H+ + NADPH -> 3(S)-hydroxy-docosa-10,13,16,19-all-cis-tetraenoyl-CoA + NADP+ | cytosol | 1.1.1.330 | HSD17B12 | 10970790, 10970790
MAR02522: very-long-chain 3-oxoacyl-CoA synthase (10,13,16,19-docosatetraenoyl-CoA) | 10,13,16,19-docosatetraenoyl-CoA + H+ + malonyl-CoA -> 3-oxo-tetracosa-12,15,18,21-all-cis-tetraenoyl-CoA + CO2 + CoA | cytosol | 2.3.1.199 | ELOVL5 or ELOVL1 or ELOVL4 or ELOVL3 or ELOVL7 or ELOVL6 or ELOVL2 | 10970790, 10970790
MAR02524: hydroxysteroid 17-beta dehydrogenase | 3-oxo-tetracosa-12,15,18,21-all-cis-tetraenoyl-CoA + H+ + NADPH -> 3(S)-hydroxy-tetracosa-12,15,18,21-all-cis-tetraenoyl-CoA + NADP+ | cytosol | 1.1.1.330 | HSD17B12 | 10970790, 10970790
MAR02530: very-long-chain 3-oxoacyl-CoA synthase (linolenoyl-CoA) | H+ + linolenoyl-CoA + malonyl-CoA -> 3-oxoeicosa-cis,cis,cis-11,14,17-trienoyl-CoA + CO2 + CoA | cytosol | 2.3.1.199 | ELOVL5 or ELOVL1 or ELOVL4 or ELOVL3 or ELOVL7 or ELOVL6 or ELOVL2 | 10970790, 10970790
MAR02533: hydroxysteroid 17-beta dehydrogenase | 3-oxoeicosa-cis,cis,cis-11,14,17-trienoyl-CoA + H+ + NADPH -> (3S)-hydroxy-eicosa-cis,cis,cis-11,14,17-trienoyl-CoA + NADP+ | cytosol | 1.1.1.330 | HSD17B12 | 10970790, 10970790
MAR02535: very-long-chain (3R)-3-hydroxyacyl-CoA dehydratase | (3S)-hydroxy-eicosa-cis,cis,cis-11,14,17-trienoyl-CoA -> H2O + trans,cis,cis,cis-2,11,14,17-eicosatetraenoyl-CoA | cytosol | 4.2.1.134 | HACD3 or HIGD2A or HACD1 or HACD4 or HACD2 | 10970790, 10970790
MAR09495: Acetyl-CoA:histone acetyltransferase | CoA + H+ + histone-N6-acetyl-L-lysine <-> acetyl-CoA + histone-L-lysine | cytosol | 2.3.1.48 | (CREBBP and NCOA3) or KAT6A or NCOA1 or EP300 or KAT8 or KAT2A or KAT2B or GTF3C4 or HAT1 or CDY2B or CLOCK or KAT7 or KAT6B or CDY1 or CDY1B or KAT5 or CDY2A | -
MAR09527: Acetyl-CoA:arylamine N-acetyltransferase | acetanilide + CoA <-> acetyl-CoA + aniline | cytosol | 2.3.1.5 | NAT2 or NAT1 | -
MAR01087: leukotriene E4 to 11-trans-LTE4 conversion | H+ + leukotriene E4 -> 11-trans-LTE4 | cytosol | - | - | -
MAR00995: prostaglandin-endoperoxide synthase (arachidonate) | arachidonate + H+ + NADPH + O2 -> 15(R)-HETE + H2O + NADP+ | cytosol | 1.14.99.1 | PTGS2 or PTGS1 | -
MAR00998: arachidonate 5-lipoxygenase (15(R)-HETE) | 15(R)-HETE + O2 -> (5S,6S)-epoxy-(15R)-hydroxy-ETE + H2O | cytosol | 1.13.11.34 | ALOX5 | 11323741, 11323741, 9870464
MAR01002: microsomal epoxide hydrolase ((5S,6S)-epoxy-(15R)-hydroxy-ETE) | (5S,6S)-epoxy-(15R)-hydroxy-ETE + H2O <-> 15-epi-lipoxin A4 | cytosol | 3.3.2.9, 3.3.2.10 | EPHX2 or EPHX1 | 11323741, 9870464, 11323741
MAR01006: microsomal epoxide hydrolase ((5S,6S)-epoxy-(15R)-hydroxy-ETE) | (5S,6S)-epoxy-(15R)-hydroxy-ETE + H2O <-> 15-epi-lipoxin B4 | cytosol | 3.3.2.9, 3.3.2.10 | EPHX2 or EPHX1 | 11323741, 11323741, 9870464
MAR01079: fatty acid amide hydrolase (arachidonate) | arachidonate + glycerol + 5 H+ -> 2 H2O + noladin-ether | cytosol | 3.5.1.99 | FAAH | -
MAR01355: arachidonate to 8-peroxy-(5Z,9E,11Z,14Z)-eicosatetraenoate conversion | arachidonate + O2 -> 8-peroxy-(5Z,9E,11Z,14Z)-eicosatetraenoate + H+ | cytosol | - | - | 2123555
MAR01356: 8-peroxy-(5Z,9E,11Z,14Z)... to 5,9-cyclo-6,8-cycloperoxy-12... conversion | 8-peroxy-(5Z,9E,11Z,14Z)-eicosatetraenoate + ascorbate + O2 -> 5,9-cyclo-6,8-cycloperoxy-12-hydroperoxy-(10E,14Z)-eicosadienoate + monodehydroascorbate | cytosol | - | - | 2123555
MAR01357: 5,9-cyclo-6,8-cycloperoxy-12... to 5,9-cyclo-6,8,12-trihydroxy... conversion | 5,9-cyclo-6,8-cycloperoxy-12-hydroperoxy-(10E,14Z)-eicosadienoate + 2 ascorbate -> 5,9-cyclo-6,8,12-trihydroxy-(10E,14Z)-eicosadienoic acid + 2 dehydroascorbic acid + H2O | cytosol | - | - | 2123555
MAR01420: 7-hydroperoxy-H4-neuroprostane to 7-hydroxy-E4-neuroprostane conversion | 7-hydroperoxy-H4-neuroprostane + ascorbate <-> 7-hydroxy-E4-neuroprostane + dehydroascorbic acid + H2O | cytosol | - | - | 10694406, 12088281, 10694406, 12088281
MAR01421: 7-hydroperoxy-H4-neuroprostane to 7-hydroxy-D4-neuroprostane conversion | 7-hydroperoxy-H4-neuroprostane + ascorbate <-> 7-hydroxy-D4-neuroprostane + dehydroascorbic acid + H2O | cytosol | - | - | 12088281, 10694406
MAR01422: 10-hydroperoxy-H4-neuroprostane to 10-hydroxy-E4-neuroprostane conversion | 10-hydroperoxy-H4-neuroprostane + ascorbate <-> 10-hydroxy-E4-neuroprostane + dehydroascorbic acid + H2O | cytosol | - | - | 12088281, 10694406
MAR01423: 10-hydroperoxy-H4-neuroprostane to 10-hydroxy-D4-neuroprostane conversion | 10-hydroperoxy-H4-neuroprostane + ascorbate <-> 10-hydroxy-D4-neuroprostane + dehydroascorbic acid + H2O | cytosol | - | - | 12088281, 10694406
MAR01424: 11-hydroperoxy-H4-neuroprostane to 11-hydroxy-E4-neuroprostane conversion | 11-hydroperoxy-H4-neuroprostane + ascorbate <-> 11-hydroxy-E4-neuroprostane + dehydroascorbic acid + H2O | cytosol | - | - | 10694406, 12088281, 10694406, 12088281
MAR01425: 11-hydroperoxy-H4-neuroprostane to 11-hydroxy-D4-neuroprostane conversion | 11-hydroperoxy-H4-neuroprostane + ascorbate <-> 11-hydroxy-D4-neuroprostane + dehydroascorbic acid + H2O | cytosol | - | - | 12088281, 10694406
MAR01426: 13-hydroperoxy-H4-neuroprostane to 13-hydroxy-E4-neuroprostane conversion | 13-hydroperoxy-H4-neuroprostane + ascorbate <-> 13-hydroxy-E4-neuroprostane + dehydroascorbic acid + H2O | cytosol | - | - | 12088281, 10694406
MAR01428: 14-hydroperoxy-H4-neuroprostane to 14-hydroxy-E4-neuroprostane conversion | 14-hydroperoxy-H4-neuroprostane + ascorbate <-> 14-hydroxy-E4-neuroprostane + dehydroascorbic acid + H2O | cytosol | - | - | 12088281, 10694406
MAR01429: 14-hydroperoxy-H4-neuroprostane to 14-hydroxy-D4-neuroprostane conversion | 14-hydroperoxy-H4-neuroprostane + ascorbate <-> 14-hydroxy-D4-neuroprostane + dehydroascorbic acid + H2O | cytosol | - | - | 12088281, 10694406
MAR01432: 20-hydroperoxy-H4-neuroprostane to 20-hydroxy-D4-neuroprostane conversion | 20-hydroperoxy-H4-neuroprostane + ascorbate <-> 20-hydroxy-D4-neuroprostane + dehydroascorbic acid + H2O | cytosol | - | - | 12088281, 10694406
MAR01433: 20-hydroperoxy-H4-neuroprostane to 20-hydroxy-E4-neuroprostane conversion | 20-hydroperoxy-H4-neuroprostane + ascorbate <-> 20-hydroxy-E4-neuroprostane + dehydroascorbic acid + H2O | cytosol | - | - | 12088281, 10694406
MAR06394: ascorbate to dehydroascorbic acid conversion | ascorbate + lipoic acid <-> dehydroascorbic acid + dihydrolipoate | cytosol | 1.8.5.- | - | 11160563
MAR09542: [peptide]-glycine,ascorbate:oxygen oxidoreductase (2-hydroxylating) | dehydroascorbic acid + H2O + peptidylamidoglycolate <-> ascorbate + O2 + peptidylglycine | cytosol | 1.14.17.3 | PAM | -
MAR01359: 9-peroxy-(5Z,7E,11Z,14Z)... to 9,11-cycloperoxy-5-hydroperoxy... conversion | 9-peroxy-(5Z,7E,11Z,14Z)-eicosatetraenoate + ascorbate + O2 -> 9,11-cycloperoxy-5-hydroperoxy-(6E,14Z)-eicosadienoate + monodehydroascorbate | cytosol | - | - | 2123555
MAR01360: 9,11-cycloperoxy-5-hydroperoxy... to 5,9,11-trihydroxyprosta... conversion | 9,11-cycloperoxy-5-hydroperoxy-(6E,14Z)-eicosadienoate + 2 ascorbate -> 5,9,11-trihydroxyprosta-(6E,14Z)-dien-1-oate + 2 dehydroascorbic acid + H2O | cytosol | - | - | 2123555
MAR02446: 12,13-epoxy-9-hydroperoxy... to 12,13-epoxylinoleic acid-radical conversion | 12,13-epoxy-9-hydroperoxy-(10E)-octadecenoate + monodehydroascorbate <-> 12,13-epoxylinoleic acid-radical + ascorbate + O2 | cytosol | - | - | 11742529
MAR02445: 12,13-epoxylinoleic acid-radical to 13-oxy-radical-octadecadienoate conversion | 12,13-epoxylinoleic acid-radical <-> 13-oxy-radical-octadecadienoate | cytosol | - | - | 11742529
MAR02443: 13(S)-HPODE to 13-oxy-radical-octadecadienoate conversion | 13(S)-HPODE + ferricytochrome C + H+ <-> 13-oxy-radical-octadecadienoate + ferrocytochrome C + H2O | cytosol | - | - | -
MAR02444: 13-oxo-(9Z,11E)-tridecadienoate to 13-oxy-radical-octadecadienoate conversion | 13-oxo-(9Z,11E)-tridecadienoate + pentyl radical <-> 13-oxy-radical-octadecadienoate | cytosol | - | - | 11742529
MAR02447: 12,13-epoxy-9-alkoxy-(10E)... to 12,13-epoxy-9-hydroperoxy... conversion | 12,13-epoxy-9-alkoxy-(10E)-octadecenoate + ferricytochrome C + H2O <-> 12,13-epoxy-9-hydroperoxy-(10E)-octadecenoate + ferrocytochrome C + H+ | cytosol | - | - | -
MAR09501: NADPH:ferricytochrome oxidoreductase | 2 ferrocytochrome C + H+ + NADP+ <-> 2 ferricytochrome C + NADPH | cytosol | 1.6.2.4 | POR | -
MAR01362: 11-peroxy-(5Z,8Z,12E,14Z)... to 9,11-cycloperoxy-15... conversion | 11-peroxy-(5Z,8Z,12E,14Z)-eicosatetraenoate + ascorbate + O2 -> 9,11-cycloperoxy-15-hydroperoxy-(5Z,13E)-eicosadienoate + monodehydroascorbate | cytosol | - | - | 2123555
MAR01363: 9,11,15-trihydroxyprosta-(5Z,13E)-dien-1-oate hydrolysis | 9,11,15-trihydroxyprosta-(5Z,13E)-dien-1-oate + H2O <-> 9,11-cycloperoxy-15-hydroperoxy-(5Z,13E)-eicosadienoate + 4 H+ | cytosol | - | - | 2123555
MAR06393: hydroxide to dehydroascorbic acid conversion | hydroxide + monodehydroascorbate -> dehydroascorbic acid + H2O | cytosol | - | - | 11160563
MAR06423: alpha-tocotrienol to alpha-tocotrienoxyl radical conversion | alpha-tocotrienol + monodehydroascorbate <-> alpha-tocotrienoxyl radical + ascorbate | cytosol | - | - | 11160563
MAR01365: 12-peroxy-(5Z,8Z,10E,14Z)... to 11,15-cyclo-12,14-cycloperoxy... conversion | 12-peroxy-(5Z,8Z,10E,14Z)-eicosatetraenoate + ascorbate + O2 -> 11,15-cyclo-12,14-cycloperoxy-8-hydroperoxy-(5Z,9E)-eicosadienoate + monodehydroascorbate | cytosol | - | - | 2123555
MAR01366: 11,15-cyclo-12,14-cycloperoxy... to 11,15-cyclo-8,12,14-trihydroxy... conversion | 11,15-cyclo-12,14-cycloperoxy-8-hydroperoxy-(5Z,9E)-eicosadienoate + 4 H+ <-> 11,15-cyclo-8,12,14-trihydroxy-(5Z,9E)-eicosadienoic acid + H2O | cytosol | - | - | 2123555
MAR06606: ascorbate to monodehydroascorbate conversion | ascorbate + urate radical <-> monodehydroascorbate + urate | cytosol | - | - | 8325534
MAR03167: glutathione transferase (urate) | urate -> H+ + urate radical | cytosol | 2.5.1.18 | - | 8325534
MAR06605: urate radical hydrolysis | H2O + urate radical <-> hydroxide + urate | cytosol | - | - | 8325534
MAR04552: hydroxide to melatonin radical conversion | hydroxide + melatonin <-> melatonin radical | cytosol | - | - | 12044950
MAR03168: peptidyl-dipeptidase A (melatonin) | H2O + melatonin <-> H+ + melatonin radical | cytosol | 3.4.15.1 | - | 12044950
MAR03255: melatonin radical to cyclic-3-hydroxymelatonin conversion | melatonin radical -> cyclic-3-hydroxymelatonin + H+ | cytosol | - | - | 12044950
MAR04553: cyclic-3-hydroxymelatonin hydrolysis | cyclic-3-hydroxymelatonin + H2O <-> hydroxide + melatonin radical | cytosol | - | - | 12044950
MAR06457: 8alpha-hydroxy-gamma-tocopherone to gamma-tocopheroxyl-radical conversion | 8alpha-hydroxy-gamma-tocopherone <-> gamma-tocopheroxyl-radical + hydroxide | cytosol | - | - | 10385606, 9789014, 11722951
MAR06456: gamma-tocopheroxyl-radical to gamma-tocopherol conversion | gamma-tocopheroxyl-radical + H+ <-> gamma-tocopherol | cytosol | - | - | 9789014
MAR06460: 5-nitro-gamma-tocopherol hydrolysis | 5-nitro-gamma-tocopherol + H2O <-> gamma-tocopherol + H+ + peroxynitrite | cytosol | - | - | 11890747
MAR06464: leukotriene-B4 20-monooxygenase (gamma-tocopherol) | gamma-tocopherol + H+ + NADPH + O2 -> 13-hydroxy-gamma-tocopherol + H2O + NADP+ | cytosol | 1.14.14.94 | CYP4F11 or CYP4F22 or CYP4F2 or CYP4F8 or CYP4F3 | 11997390
MAR06608: hydroxide to hydroxyl radical conversion | hydroxide <-> hydroxyl radical | cytosol | - | - | -
MAR06607: urate radical hydrolysis | H2O + urate radical <-> hydroxyl radical + urate | cytosol | - | - | -
MAR06602: peroxidase (urate) | H2O2 + urate <-> alloxan + 2 H+ + urea | cytosol | 1.11.1.7 | PRDX6 or EPX or PXDN or LPO | 10600166
MAR01415: 10-peroxy-docosahexaenoate to 14-hydroperoxy-H4-neuroprostane conversion | 10-peroxy-docosahexaenoate + ascorbate + O2 -> 14-hydroperoxy-H4-neuroprostane + monodehydroascorbate | cytosol | - | - | 12088281, 10694406
MAR06397: dihydrolipoamide dehydrogenase (lipoic acid) | H+ + lipoic acid + NADH <-> dihydrolipoate + NAD+ | cytosol | 1.8.1.4 | DLD | -
MAR01358: arachidonate to 9-peroxy-(5Z,7E,11Z,14Z)-eicosatetraenoate conversion | arachidonate + O2- -> 9-peroxy-(5Z,7E,11Z,14Z)-eicosatetraenoate + H+ | cytosol | - | - | 2123555
MAR01361: arachidonate to 11-peroxy-(5Z,8Z,12E,14Z)-eicosatetraenoate conversion | arachidonate + O2- -> 11-peroxy-(5Z,8Z,12E,14Z)-eicosatetraenoate + H+ | cytosol | - | - | 2123555
MAR01364: arachidonate to 12-peroxy-(5Z,8Z,10E,14Z)-eicosatetraenoate conversion | arachidonate + O2- -> 12-peroxy-(5Z,8Z,10E,14Z)-eicosatetraenoate + H+ | cytosol | - | - | 2123555
MAR03878: arachidonate to 9-peroxy-(5Z,7E,11Z,14Z)-eicosatetraenoate conversion | 3 arachidonate + 5 H+ + 5 O2- -> 3 9-peroxy-(5Z,7E,11Z,14Z)-eicosatetraenoate + 4 H2O | cytosol | - | - | 2123555
MAR03880: arachidonate to 12-peroxy-(5Z,8Z,10E,14Z)-eicosatetraenoate conversion | 3 arachidonate + 5 H+ + 5 O2- -> 3 12-peroxy-(5Z,8Z,10E,14Z)-eicosatetraenoate + 4 H2O | cytosol | - | - | 2123555
MAR03882: arachidonate to 8-peroxy-(5Z,9E,11Z,14Z)-eicosatetraenoate conversion | 4 arachidonate + 5 O2 -> 4 8-peroxy-(5Z,9E,11Z,14Z)-eicosatetraenoate + 2 H2O | cytosol | - | - | 2123555
MAR03884: arachidonate to 11-peroxy-(5Z,8Z,12E,14Z)-eicosatetraenoate conversion | 3 arachidonate + 5 H+ + 5 O2- -> 3 11-peroxy-(5Z,8Z,12E,14Z)-eicosatetraenoate + 4 H2O | cytosol | - | - | 2123555
MAR01403: 7-peroxy-docosahexaenoate to DHA conversion | 7-peroxy-docosahexaenoate + H+ <-> DHA + O2- | cytosol | - | - | 10694406
MAR01404: 8-peroxy-docosahexaenoate to DHA conversion | 8-peroxy-docosahexaenoate + H+ <-> DHA + O2- | cytosol | - | - | 10694406
MAR01405: DHA to 10-peroxy-docosahexaenoate conversion | DHA + O2- -> 10-peroxy-docosahexaenoate + H+ | cytosol | - | - | 10694406
MAR01406: 11-peroxy-docosahexaenoate to DHA conversion | 11-peroxy-docosahexaenoate + H+ <-> DHA + O2- | cytosol | - | - | 10694406
MAR01407: 14-peroxy-docosahexaenoate to DHA conversion | 14-peroxy-docosahexaenoate + H+ <-> DHA + O2- | cytosol | - | - | 10694406
MAR01408: 16-peroxy-docosahexaenoate to DHA conversion | 16-peroxy-docosahexaenoate + H+ <-> DHA + O2- | cytosol | - | - | 10694406
MAR01409: 17-peroxy-docosahexaenoate to DHA conversion | 17-peroxy-docosahexaenoate + H+ <-> DHA + O2- | cytosol | - | - | 10694406
MAR01410: DHA to 11-peroxy-docosahexaenoate conversion | 2 DHA + 3 O2 -> 11-peroxy-docosahexaenoate + 4-hydroperoxy-H4-neuroprostane + H+ | cytosol | - | - | 12088281, 10694406
MAR01418: 4-hydroperoxy-H4-neuroprostane to 4-hydroxy-D4-neuroprostane conversion | 4-hydroperoxy-H4-neuroprostane + 2 H+ <-> 4-hydroxy-D4-neuroprostane + H2O | cytosol | - | - | 12088281, 10694406
MAR01419: 4-hydroperoxy-H4-neuroprostane to 4-hydroxy-E4-neuroprostane conversion | 4-hydroperoxy-H4-neuroprostane + 2 H+ <-> 4-hydroxy-E4-neuroprostane + H2O | cytosol | - | - | 12088281, 10694406
MAR01411: DHA to 11-peroxy-docosahexaenoate conversion | 2 DHA + 3 O2 -> 11-peroxy-docosahexaenoate + 7-hydroperoxy-H4-neuroprostane + H+ | cytosol | - | - | 12088281, 10694406
MAR01412: DHA to 10-hydroperoxy-H4-neuroprostane conversion | 2 DHA + 3 O2 -> 10-hydroperoxy-H4-neuroprostane + 14-peroxy-docosahexaenoate + H+ | cytosol | - | - | 12088281, 10694406
MAR01413: DHA to 11-hydroperoxy-H4-neuroprostane conversion | 2 DHA + 3 O2 -> 11-hydroperoxy-H4-neuroprostane + 7-peroxy-docosahexaenoate + H+ | cytosol | - | - | 12088281, 10694406
MAR01414: DHA to 13-hydroperoxy-H4-neuroprostane conversion | 2 DHA + 3 O2 -> 13-hydroperoxy-H4-neuroprostane + 17-peroxy-docosahexaenoate + H+ | cytosol | - | - | 12088281, 10694406
MAR01427: 13-hydroperoxy-H4-neuroprostane to 13-hydroxy-D4-neuroprostane conversion | 13-hydroperoxy-H4-neuroprostane + 2 H+ <-> 13-hydroxy-D4-neuroprostane + H2O | cytosol | - | - | 12088281, 10694406
MAR01416: DHA to 14-peroxy-docosahexaenoate conversion | 2 DHA + 3 O2 -> 14-peroxy-docosahexaenoate + 17-hydroperoxy-H4-neuroprostane + H+ | cytosol | - | - | 12088281, 10694406
MAR01430: 17-hydroperoxy-H4-neuroprostane to 17-hydroxy-E4-neuroprostane conversion | 17-hydroperoxy-H4-neuroprostane + 2 H+ <-> 17-hydroxy-E4-neuroprostane + H2O | cytosol | - | - | 12088281, 10694406
MAR01431: 17-hydroperoxy-H4-neuroprostane to 17-hydroxy-D4-neuroprostane conversion | 17-hydroperoxy-H4-neuroprostane + 2 H+ <-> 17-hydroxy-D4-neuroprostane + H2O | cytosol | - | - | 12088281, 10694406
MAR01417: DHA to 16-peroxy-docosahexaenoate conversion | 2 DHA + 3 O2 -> 16-peroxy-docosahexaenoate + 20-hydroperoxy-H4-neuroprostane + H+ | cytosol | - | - | 12088281, 10694406
MAR03261: DHA to 10-peroxy-docosahexaenoate conversion | 3 DHA + 5 H+ + 5 O2- -> 3 10-peroxy-docosahexaenoate + 4 H2O | cytosol | - | - | 10694406
MAR01390: prostaglandin-endoperoxide synthase (dihomo-gamma-linolenate) | dihomo-gamma-linolenate + 2 O2 -> prostaglandin G1 | cytosol | 1.14.99.1 | PTGS2 or PTGS1 | 9115911, 9732298
MAR00267: long-chain-fatty-acid-CoA ligase (elaidate) | ATP + CoA + elaidate -> (9E)-octadecenoyl-CoA + AMP + PPi | cytosol | 6.2.1.3 | ACSL4 or ACSBG1 or ACSL3 or ACSBG2 or SLC27A2 or ACSL1 or ACSL6 or ACSL5 | -
MAR00268: (9E)-octadecenoyl-CoA hydrolase | (9E)-octadecenoyl-CoA + H2O -> CoA + elaidate + H+ | cytosol | 3.1.2.2 | ACOT1 or ACOT7 or BAAT or ACOT13 or THEM4 | -
MAR00503: glycerol-3-phosphate 1-O-acyltransferase ((9E)-octadecenoyl-CoA) | (9E)-octadecenoyl-CoA + sn-glycerol-3-phosphate -> 1-acylglycerol-3P-9-octade + CoA | cytosol | 2.3.1.15 | GPAM or GPAT3 or GPAT4 or GPAT2 | 12573444, 17170135, 17389595
MAR02544: arachidonate 5-lipoxygenase (EPA) | EPA + O2 -> 5(S)-HpEPE | cytosol | 1.13.11.34 | ALOX5 | 10617998
MAR02545: 5(S)-HEPE hydrolysis | 5(S)-HEPE + H2O <-> 5(S)-HpEPE + 2 H+ | cytosol | - | - | 6330066
MAR02549: 5(S)-HpEPE to leukotriene A5 conversion | 5(S)-HpEPE <-> H2O + leukotriene A5 | cytosol | - | - | 8847485
MAR02550: leukotriene A5 hydrolysis | H2O + leukotriene A5 -> 5,12-dihydroxy-(6E)-LTB5 | cytosol | - | - | 8847485
MAR02551: leukotriene A4 hydrolase (leukotriene A5) | H2O + leukotriene A5 <-> leukotriene B5 | cytosol | 3.3.2.6 | LTA4H | 6330066, 6096400
MAR02552: leukotriene C4 synthase (GSH) | GSH + leukotriene A5 <-> leukotriene C5 | cytosol | 4.4.1.20 | LTC4S | 6096400, 6330066
MAR02581: prostaglandin-endoperoxide synthase (EPA) | EPA + H+ + NADPH + 2 O2 -> H2O + NADP+ + PGH3 | cytosol | 1.14.99.1 | PTGS2 or PTGS1 or TBCB | -
MAR02583: prostaglandin-E synthase (PGH3) | PGH3 <-> prostaglandin E3 | cytosol | 5.3.99.3 | PTGES3 or PTGES2 or PTGES | 12234478
MAR00686: (10Z)-heptadecenoic acid formation | fatty acid-LD-TG2 pool (liver tissue) -> 0.0001 (10Z)-heptadecenoic acid + 0.0001 (11Z,14Z)-eicosadienoic acid + 0.0001 (11Z,14Z,17Z)-eicosatrienoic acid + 0.0001 (13Z)-eicosenoic acid + 0.0001 (13Z)-octadecenoic acid + 0.0001 (13Z,16Z)-docosadienoic acid + 0.0016 (4Z,7Z,10Z,13Z,16Z)-DPA + 0.0001 (6Z,9Z)-octadecadienoic acid + 0.0001 (6Z,9Z,12Z,15Z,18Z)-TPA + 0.0001 (6Z,9Z,12Z,15Z,18Z,21Z)-THA + 0.0001 (7Z)-octadecenoic acid + 0.0001 (7Z)-tetradecenoic acid + 0.0001 (9E)-tetradecenoic acid + 0.0001 (9Z,12Z,15Z,18Z)-TTA + 0.0001 (9Z,12Z,15Z,18Z,21Z)-TPA + 0.0001 10,13,16,19-docosatetraenoic acid + 0.0001 10,13,16-docosatriynoic acid + 0.0001 12,15,18,21-tetracosatetraenoic acid + 0.0001 13,16,19-docosatrienoic acid + 0.0001 7-palmitoleic acid + 0.0001 8,11-eicosadienoic acid + 0.0001 9-eicosenoic acid + 0.0001 9-heptadecylenic acid + 0.0032 adrenic acid + 0.0521 arachidonate + 0.0001 behenic acid + 0.0001 cerotic acid + 0.0001 cis-cetoleic acid + 0.0001 cis-erucic acid + 0.0001 cis-gondoic acid + 0.0217 cis-vaccenic acid + 0.0081 DHA + 0.0023 dihomo-gamma-linolenate + 0.0018 DPA + 0.0001 eicosanoate + 0.0001 elaidate + 0.0003 EPA + 0.003 gamma-linolenate + 0.0001 heneicosanoic acid + 0.0001 lauric acid + 0.0001 lignocerate + 0.281 linoleate + 0.0119 linolenate + 0.0001 margaric acid + 0.0001 mead acid + 0.0024 myristic acid + 0.0001 nervonic acid + 0.0001 nonadecylic acid + 0.4226 oleate + 0.0001 omega-3-arachidonic acid + 0.12 palmitate + 0.0229 palmitolate + 0.0001 pentadecylic acid + 0.0001 physeteric acid + 0.0384 stearate + 0.0025 stearidonic acid + 0.0001 tricosanoic acid + 0.0001 tridecylic acid + 0.0001 ximenic acid | cytosol | - | - | 16137923
MAR00687: (10Z)-heptadecenoic acid formation | fatty acid-LD-TG3 pool (liver tissue) -> 0.0001 (10Z)-heptadecenoic acid + 0.0001 (11Z,14Z)-eicosadienoic acid + 0.0001 (11Z,14Z,17Z)-eicosatrienoic acid + 0.0001 (13Z)-eicosenoic acid + 0.0001 (13Z)-octadecenoic acid + 0.0001 (13Z,16Z)-docosadienoic acid + 0.0011 (4Z,7Z,10Z,13Z,16Z)-DPA + 0.0001 (6Z,9Z)-octadecadienoic acid + 0.0001 (6Z,9Z,12Z,15Z,18Z)-TPA + 0.0001 (6Z,9Z,12Z,15Z,18Z,21Z)-THA + 0.0001 (7Z)-octadecenoic acid + 0.0001 (7Z)-tetradecenoic acid + 0.0001 (9E)-tetradecenoic acid + 0.0001 (9Z,12Z,15Z,18Z)-TTA + 0.0001 (9Z,12Z,15Z,18Z,21Z)-TPA + 0.0001 10,13,16,19-docosatetraenoic acid + 0.0001 10,13,16-docosatriynoic acid + 0.0001 12,15,18,21-tetracosatetraenoic acid + 0.0001 13,16,19-docosatrienoic acid + 0.0001 7-palmitoleic acid + 0.0001 8,11-eicosadienoic acid + 0.0001 9-eicosenoic acid + 0.0001 9-heptadecylenic acid + 0.0022 adrenic acid + 0.0264 arachidonate + 0.0001 behenic acid + 0.0001 cerotic acid + 0.0001 cis-cetoleic acid + 0.0001 cis-erucic acid + 0.0001 cis-gondoic acid + 0.0194 cis-vaccenic acid + 0.0221 DHA + 0.0141 dihomo-gamma-linolenate + 0.0038 DPA + 0.0001 eicosanoate + 0.0001 elaidate + 0.0035 EPA + 0.0081 gamma-linolenate + 0.0001 heneicosanoic acid + 0.0001 lauric acid + 0.0001 lignocerate + 0.278 linoleate + 0.0023 linolenate + 0.0001 margaric acid + 0.0001 mead acid + 0.003 myristic acid + 0.0001 nervonic acid + 0.0001 nonadecylic acid + 0.4519 oleate + 0.0001 omega-3-arachidonic acid + 0.0849 palmitate + 0.014 palmitolate + 0.0001 pentadecylic acid + 0.0001 physeteric acid + 0.0584 stearate + 0.0026 stearidonic acid + 0.0001 tricosanoic acid + 0.0001 tridecylic acid + 0.0001 ximenic acid | cytosol | - | - | 16137923
MAR00689: (10Z)-heptadecenoic acid formation | fatty acid-LD-PE pool (liver tissue) -> 0.0005 (10Z)-heptadecenoic acid + 0.0005 (11Z,14Z)-eicosadienoic acid + 0.0005 (11Z,14Z,17Z)-eicosatrienoic acid + 0.0005 (13Z)-eicosenoic acid + 0.0005 (13Z)-octadecenoic acid + 0.0005 (13Z,16Z)-docosadienoic acid + 0.0052 (4Z,7Z,10Z,13Z,16Z)-DPA + 0.0005 (6Z,9Z)-octadecadienoic acid + 0.0005 (6Z,9Z,12Z,15Z,18Z)-TPA + 0.0005 (6Z,9Z,12Z,15Z,18Z,21Z)-THA + 0.0005 (7Z)-octadecenoic acid + 0.0005 (7Z)-tetradecenoic acid + 0.0005 (9E)-tetradecenoic acid + 0.0005 (9Z,12Z,15Z,18Z)-TTA + 0.0005 (9Z,12Z,15Z,18Z,21Z)-TPA + 0.0005 10,13,16,19-docosatetraenoic acid + 0.0005 10,13,16-docosatriynoic acid + 0.0005 12,15,18,21-tetracosatetraenoic acid + 0.0005 13,16,19-docosatrienoic acid + 0.0005 7-palmitoleic acid + 0.0005 8,11-eicosadienoic acid + 0.0005 9-eicosenoic acid + 0.0005 9-heptadecylenic acid + 0.0007 adrenic acid + 0.2125 arachidonate + 0.0005 behenic acid + 0.0005 cerotic acid + 0.0005 cis-cetoleic acid + 0.0005 cis-erucic acid + 0.0005 cis-gondoic acid + 0.0285 cis-vaccenic acid + 0.0459 DHA + 0.0411 dihomo-gamma-linolenate + 0.0067 DPA + 0.0005 eicosanoate + 0.0005 elaidate + 0.0221 EPA + 0.0011 gamma-linolenate + 0.0005 heneicosanoic acid + 0.0005 lauric acid + 0.0005 lignocerate + 0.1312 linoleate + 0.0166 linolenate + 0.0005 margaric acid + 0.0005 mead acid + 0.0319 myristic acid + 0.0005 nervonic acid + 0.0005 nonadecylic acid + 0.0619 oleate + 0.0163 omega-3-arachidonic acid + 0.1243 palmitate + 0.0327 palmitolate + 0.0005 pentadecylic acid + 0.0005 physeteric acid + 0.1983 stearate + 0.0025 stearidonic acid + 0.0005 tricosanoic acid + 0.0005 tridecylic acid + 0.0005 ximenic acid | cytosol | - | - | 16137923
MAR00690: (10Z)-heptadecenoic acid formation | fatty acid-LD-PS pool (liver tissue) -> 0.0005 (10Z)-heptadecenoic acid + 0.0005 (11Z,14Z)-eicosadienoic acid + 0.0005 (11Z,14Z,17Z)-eicosatrienoic acid + 0.0005 (13Z)-eicosenoic acid + 0.0005 (13Z)-octadecenoic acid + 0.0005 (13Z,16Z)-docosadienoic acid + 0.0055 (4Z,7Z,10Z,13Z,16Z)-DPA + 0.0005 (6Z,9Z)-octadecadienoic acid + 0.0005 (6Z,9Z,12Z,15Z,18Z)-TPA + 0.0005 (6Z,9Z,12Z,15Z,18Z,21Z)-THA + 0.0005 (7Z)-octadecenoic acid + 0.0005 (7Z)-tetradecenoic acid + 0.0005 (9E)-tetradecenoic acid + 0.0005 (9Z,12Z,15Z,18Z)-TTA + 0.0005 (9Z,12Z,15Z,18Z,21Z)-TPA + 0.0005 10,13,16,19-docosatetraenoic acid + 0.0005 10,13,16-docosatriynoic acid + 0.0005 12,15,18,21-tetracosatetraenoic acid + 0.0005 13,16,19-docosatrienoic acid + 0.0005 7-palmitoleic acid + 0.0005 8,11-eicosadienoic acid + 0.0005 9-eicosenoic acid + 0.0005 9-heptadecylenic acid + 0.0043 adrenic acid + 0.2005 arachidonate + 0.0005 behenic acid + 0.0005 cerotic acid + 0.0005 cis-cetoleic acid + 0.0005 cis-erucic acid + 0.0005 cis-gondoic acid + 0.0131 cis-vaccenic acid + 0.0931 DHA + 0.0089 dihomo-gamma-linolenate + 0.0329 DPA + 0.0005 eicosanoate + 0.0005 elaidate + 0.0286 EPA + 0.0011 gamma-linolenate + 0.0005 heneicosanoic acid + 0.0005 lauric acid + 0.0005 lignocerate + 0.0177 linoleate + 0.0035 linolenate + 0.0005 margaric acid + 0.0005 mead acid + 0.0055 myristic acid + 0.0005 nervonic acid + 0.0005 nonadecylic acid + 0.0323 oleate + 0.0174 omega-3-arachidonic acid + 0.0337 palmitate + 0.0058 palmitolate + 0.0005 pentadecylic acid + 0.0005 physeteric acid + 0.4731 stearate + 0.0025 stearidonic acid + 0.0005 tricosanoic acid + 0.0005 tridecylic acid + 0.0005 ximenic acid | cytosol | - | - | 16137923
MAR00691: (10Z)-heptadecenoic acid formation | fatty acid-LD-PI pool (liver tissue) -> 0.0005 (10Z)-heptadecenoic acid + 0.0005 (11Z,14Z)-eicosadienoic acid + 0.0005 (11Z,14Z,17Z)-eicosatrienoic acid + 0.0005 (13Z)-eicosenoic acid + 0.0005 (13Z)-octadecenoic acid + 0.0005 (13Z,16Z)-docosadienoic acid + 0.0124 (4Z,7Z,10Z,13Z,16Z)-DPA + 0.0005 (6Z,9Z)-octadecadienoic acid + 0.0005 (6Z,9Z,12Z,15Z,18Z)-TPA + 0.0005 (6Z,9Z,12Z,15Z,18Z,21Z)-THA + 0.0005 (7Z)-octadecenoic acid + 0.0005 (7Z)-tetradecenoic acid + 0.0005 (9E)-tetradecenoic acid + 0.0005 (9Z,12Z,15Z,18Z)-TTA + 0.0005 (9Z,12Z,15Z,18Z,21Z)-TPA + 0.0005 10,13,16,19-docosatetraenoic acid + 0.0005 10,13,16-docosatriynoic acid + 0.0005 12,15,18,21-tetracosatetraenoic acid + 0.0005 13,16,19-docosatrienoic acid + 0.0005 7-palmitoleic acid + 0.0005 8,11-eicosadienoic acid + 0.0005 9-eicosenoic acid + 0.0005 9-heptadecylenic acid + 0.0031 adrenic acid + 0.2118 arachidonate + 0.0005 behenic acid + 0.0005 cerotic acid + 0.0005 cis-cetoleic acid + 0.0005 cis-erucic acid + 0.0005 cis-gondoic acid + 0.0266 cis-vaccenic acid + 0.0269 DHA + 0.0228 dihomo-gamma-linolenate + 0.0101 DPA + 0.0005 eicosanoate + 0.0005 elaidate + 0.0043 EPA + 0.0012 gamma-linolenate + 0.0005 heneicosanoic acid + 0.0005 lauric acid + 0.0005 lignocerate + 0.0678 linoleate + 0.0019 linolenate + 0.0005 margaric acid + 0.0005 mead acid + 0.0056 myristic acid + 0.0005 nervonic acid + 0.0005 nonadecylic acid + 0.136 oleate + 0.0179 omega-3-arachidonic acid + 0.0678 palmitate + 0.0053 palmitolate + 0.0005 pentadecylic acid + 0.0005 physeteric acid + 0.3553 stearate + 0.0027 stearidonic acid + 0.0005 tricosanoic acid + 0.0005 tridecylic acid + 0.0005 ximenic acid | cytosol | - | - | 16137923
MAR00703: formate dehydrogenase (palmitoyl-CoA) | 2 H+ + 2 NADPH + palmitoyl-CoA -> CoA + hexadecanol + 2 NADP+ | peroxisome | 1.17.1.9 | FAR2 or FAR1 | 15220348
MAR00706: glyceronephosphate O-acyltransferase (1-palmitoyl-dihydroxyacetone-phosphate) | 1-palmitoyl-dihydroxyacetone-phosphate + hexadecanol -> GO3P + H+ + palmitate | peroxisome | 2.3.1.42 | GNPAT | 10215861, 10692424, 10415121
MAR00705: glyceronephosphate O-acyltransferase (DHAP) | DHAP + palmitoyl-CoA -> 1-palmitoyl-dihydroxyacetone-phosphate + CoA | peroxisome | 2.3.1.42 | GNPAT | 10215861, 9536089, 11237722, 8186247
MAR00708: glyceronephosphate O-acyltransferase (GO3P) | GO3P + H+ + NADPH -> 1-hexadecylglycerol-3-phosphate + NADP+ | cytosol | 2.3.1.42 | GNPAT | 2335525
MAR00750: sphingosine N-acyltransferase (sphinganine) | sphinganine + acyl-CoA pool -> CoA + dihydroceramide pool + H+ | cytosol | 2.3.1.24 | CERS4 or CERS5 or CERS2 or CERS3 or CERS6 or CERS1 | 16793762, 16100120, 18165233, 1317856, 9655376
MAR00754: delta 4-desaturase, sphingolipid (dihydroceramide pool) | dihydroceramide pool + H+ + NADPH + O2 -> ceramide pool + 2 H2O + NADP+ | cytosol | 1.14.-.- | DEGS1 or DEGS2 | 11937514, 9188692, 16137923, 9312549, 9677340, 8449895, 10880336, 10722759, 11937514, 8449895, 11937514, 10722759, 11937514, 8449895, 10880336, 10722759, 10880336
MAR00763: ceramide cholinephosphotransferase (CDP-choline) | CDP-choline + ceramide pool <-> CMP + H+ + SM pool | endoplasmic reticulum | 2.7.8.3 | - | 10856719, 13610834
MAR05234: HDL formation | 2 apoA1 + 20 cholesterol + 160 cholesterol-ester pool + 30 H+ + 90 PC-LD pool + 25 PE-LD pool + 30 PS-LD pool + 75 SM pool -> HDL | endoplasmic reticulum | - | - | -
MAR05239: LDL formation | 25 2-lysolecithin pool + apoB100 + 110 CDP-diacylglycerol-LD-PI pool + 680 cholesterol + 1515 cholesterol-ester pool + 220 H+ + 425 PC-LD pool + 30 PE-LD pool + 160 SM pool -> LDL | endoplasmic reticulum | - | - | -
MAR05244: VLDL formation | 165 2-lysolecithin pool + apoB100 + 7 apoE + 500 cholesterol + 1645 cholesterol-ester pool + H+ + 2165 PC-LD pool + 185 PE-LD pool + PI pool + 755 SM pool + 10385 TAG-VLDL pool -> VLDL | endoplasmic reticulum | - | - | -
MAR00793: galactosylceramidase (D-galactosyl-N-acylsphingosine) | D-galactosyl-N-acylsphingosine + H2O -> ceramide pool + glucose | lysosome | 3.2.1.46 | GALC | -
MAR00814: ST8 alpha-N-acetyl-neuraminide alpha-2,8-sialyltransferase (G00098) | monosialylgalactosylgloboside + UDP-N-acetyl-D-galactosamine -> H+ + UDP + V3(NeuAc)2-Gb5Cer | cytosol | 2.4.3.8 | ST8SIA1 | -
MAR00819: beta-galactosidase (GA1) | GA1 + H2O -> GA2 + galactose | cytosol | 3.2.1.23 | LCT and GLB1L and GLB1 and TMPPE | -
MAR00821: beta-N-acetylhexosaminidase (GA2) | GA2 + H2O -> LacCer pool + N-acetylgalactosamine | cytosol | 3.2.1.52 | HEXB or HEXD or HEXA | -
MAR00928: galactose-3-O-sulfotransferase (LacCer pool) | LacCer pool + PAPS <-> lactosylceramide sulfate + PAP | cytosol | 2.8.2.11 | GAL3ST1 | 1330860, 1330860, 1330860, 1330860